10-trans-heptadecenoyl-CoA degradation (MFE-dependent, yeast) in an organism or community that the file does not name
Subsystem of bin1 (pavan-kumar-s/community_modelling), a genome-scale metabolic model of an organism or community that the file does not name. It holds 19 reactions and 7 genes.

1. Succinyl-CoA:acetyl-CoA C-acyltransferase (rxn00598_c0), EC 2.3.1.16
   CoA + 3-Oxoadipyl-CoA => Acetyl-CoA + Succinyl-CoA  (cytosol)
   Genes: NODE_1_27610_28917 or NODE_1_1419717_1420889 or NODE_1_826870_828063 or NODE_1_1290688_1289486 or NODE_2_265083_263920 or NODE_32_81597_80437 or NODE_43_6507_7667

2. acetyl-CoA:propanoyl-CoA 2-C-acetyltransferase (rxn00676_c0), EC 2.3.1.16
   Acetyl-CoA + Propionyl-CoA <=> CoA + 2-Methylacetoacetyl-CoA  (cytosol)
   Genes: NODE_1_27610_28917 or NODE_1_1419717_1420889 or NODE_1_826870_828063 or NODE_1_1290688_1289486 or NODE_2_265083_263920 or NODE_32_81597_80437 or NODE_43_6507_7667

3. butanoyl-CoA:acetyl-CoA C-butanoyltransferase (rxn00874_c0), EC 2.3.1.16, 2.3.1.9
   Acetyl-CoA + Butyryl-CoA <=> CoA + 3-Oxohexanoyl-CoA  (cytosol)
   Genes: NODE_1_27610_28917 or NODE_1_1419717_1420889 or NODE_1_826870_828063 or NODE_1_1290688_1289486 or NODE_2_265083_263920 or NODE_32_81597_80437 or NODE_43_6507_7667

4. Octanoyl-CoA:acetyl-CoA C-acyltransferase (rxn02680_c0), EC 2.3.1.16
   Acetyl-CoA + Octanoyl-CoA <=> CoA + 3-Oxodecanoyl-CoA  (cytosol)
   Genes: NODE_1_27610_28917 or NODE_1_1419717_1420889 or NODE_1_826870_828063 or NODE_1_1290688_1289486 or NODE_2_265083_263920 or NODE_32_81597_80437 or NODE_43_6507_7667

5. myristoyl-CoA:acetylCoA C-myristoyltransferase (rxn02804_c0), EC 2.3.1.16
   Acetyl-CoA + Myristoyl-CoA <=> CoA + 3-Oxopalmitoyl-CoA  (cytosol)
   Genes: NODE_1_27610_28917 or NODE_1_1419717_1420889 or NODE_1_826870_828063 or NODE_1_1290688_1289486 or NODE_2_265083_263920 or NODE_32_81597_80437 or NODE_43_6507_7667

6. Decanoyl-CoA:acetyl-CoA C-acyltransferase (rxn03243_c0), EC 2.3.1.16
   Acetyl-CoA + Decanoyl-CoA <=> CoA + 3-Oxododecanoyl-CoA  (cytosol)
   Genes: NODE_1_27610_28917 or NODE_1_1419717_1420889 or NODE_1_826870_828063 or NODE_1_1290688_1289486 or NODE_2_265083_263920 or NODE_32_81597_80437 or NODE_43_6507_7667

7. Hexanoyl-CoA:acetyl-CoA C-acyltransferase (rxn03248_c0), EC 2.3.1.16
   Acetyl-CoA + Hexanoyl-CoA <=> CoA + 3-Oxooctanoyl-CoA  (cytosol)
   Genes: NODE_1_27610_28917 or NODE_1_1419717_1420889 or NODE_1_826870_828063 or NODE_1_1290688_1289486 or NODE_2_265083_263920 or NODE_32_81597_80437 or NODE_43_6507_7667

8. rxn03796 (rxn03796_c0), EC 2.3.1.16
   CoA + Benzoyl acetyl-CoA <=> H+ + Acetyl-CoA + Benzoyl-CoA  (cytosol)
   Genes: NODE_1_27610_28917 or NODE_1_1419717_1420889 or NODE_1_826870_828063 or NODE_1_1290688_1289486 or NODE_2_265083_263920 or NODE_32_81597_80437 or NODE_43_6507_7667

9. Acyl-CoA:acetyl-CoA C-acyltransferase (rxn05831_c0), EC 2.3.1.16
   Acetyl-CoA + Acyl-CoA <=> CoA + 3-Oxoacyl-CoA  (cytosol)
   Genes: NODE_1_27610_28917 or NODE_1_1419717_1420889 or NODE_1_826870_828063 or NODE_1_1290688_1289486 or NODE_2_265083_263920 or NODE_32_81597_80437 or NODE_43_6507_7667

10. Lauroyl-CoA:acetyl-CoA C-acyltransferase (rxn06510_c0), EC 2.3.1.16
   Acetyl-CoA + Lauroyl-CoA <=> CoA + 3-Oxotetradecanoyl-CoA  (cytosol)
   Genes: NODE_1_27610_28917 or NODE_1_1419717_1420889 or NODE_1_826870_828063 or NODE_1_1290688_1289486 or NODE_2_265083_263920 or NODE_32_81597_80437 or NODE_43_6507_7667

11. rxn07681 (rxn07681_c0), EC 2.3.1.16
   Acetyl-CoA + OPC6-CoA <=> CoA + 3-Oxo-OPC8-CoA  (cytosol)
   Genes: NODE_1_27610_28917 or NODE_1_1419717_1420889 or NODE_1_826870_828063 or NODE_1_1290688_1289486 or NODE_2_265083_263920 or NODE_32_81597_80437 or NODE_43_6507_7667

12. rxn07685 (rxn07685_c0), EC 2.3.1.16
   Acetyl-CoA + OPC4-CoA <=> CoA + 3-Oxo-OPC6-CoA  (cytosol)
   Genes: NODE_1_27610_28917 or NODE_1_1419717_1420889 or NODE_1_826870_828063 or NODE_1_1290688_1289486 or NODE_2_265083_263920 or NODE_32_81597_80437 or NODE_43_6507_7667

13. rxn07689 (rxn07689_c0), EC 2.3.1.16
   Acetyl-CoA + (+)-7-Isojasmonic acid CoA <=> CoA + 3-Oxo-OPC4-CoA  (cytosol)
   Genes: NODE_1_27610_28917 or NODE_1_1419717_1420889 or NODE_1_826870_828063 or NODE_1_1290688_1289486 or NODE_2_265083_263920 or NODE_32_81597_80437 or NODE_43_6507_7667

14. rxn07727 (rxn07727_c0), EC 2.3.1.16
   Acetyl-CoA + (4Z,7Z,10Z,13Z,16Z,19Z)-Docosahexaenoyl-CoA <=> CoA + (6Z,9Z,12Z,15Z,18Z,21Z)-3-Oxotetracosahexa-6,9,12,15,18,21-enoyl-CoA  (cytosol)
   Genes: NODE_1_27610_28917 or NODE_1_1419717_1420889 or NODE_1_826870_828063 or NODE_1_1290688_1289486 or NODE_2_265083_263920 or NODE_32_81597_80437 or NODE_43_6507_7667

15. rxn07743 (rxn07743_c0), EC 2.3.1.16
   Acetyl-CoA + (4Z,7Z,10Z,13Z,16Z)-Docosapentaenoyl-CoA <=> CoA + (6Z,9Z,12Z,15Z,18Z)-3-Oxotetracosapenta-6,9,12,15,18-enoyl-CoA  (cytosol)
   Genes: NODE_1_27610_28917 or NODE_1_1419717_1420889 or NODE_1_826870_828063 or NODE_1_1290688_1289486 or NODE_2_265083_263920 or NODE_32_81597_80437 or NODE_43_6507_7667

16. 7-methyl-3-oxo-6-octenoyl-CoA:acetyl-CoA C-acyltransferase (rxn07880_c0), EC 2.3.1.16
   CoA + 7-Methyl-3-oxo-6-octenoyl-CoA <=> Acetyl-CoA + 5-Methylhex-4-enoyl-CoA  (cytosol)
   Genes: NODE_1_27610_28917 or NODE_1_1419717_1420889 or NODE_1_826870_828063 or NODE_1_1290688_1289486 or NODE_2_265083_263920 or NODE_32_81597_80437 or NODE_43_6507_7667

17. 3-methylcrotonyl-CoA:acetyl-CoA C-acyltransferase (rxn07884_c0), EC 2.3.1.16
   CoA + 5-Methyl-3-oxo-4-hexenoyl-CoA <=> H+ + Acetyl-CoA + Dimethylacryloyl-CoA  (cytosol)
   Genes: NODE_1_27610_28917 or NODE_1_1419717_1420889 or NODE_1_826870_828063 or NODE_1_1290688_1289486 or NODE_2_265083_263920 or NODE_32_81597_80437 or NODE_43_6507_7667

18. acetyl-CoA C-acyltransferase, putative / 3-ketoacyl-CoA thiolase, putative (rxn03288_c0), EC 2.3.1.16
   CoA + 3alpha,7alpha-Dihydroxy-5beta-24-oxocholestanoyl-CoA => Propionyl-CoA + Chenodeoxyglycocholoyl-CoA  (cytosol)
   Genes: NODE_1_27610_28917 or NODE_1_1419717_1420889 or NODE_1_826870_828063 or NODE_1_1290688_1289486 or NODE_2_265083_263920 or NODE_32_81597_80437 or NODE_43_6507_7667

19. 3-ketoacyl-CoA thiolase (rxn08767_c0), EC 2.3.1.16
   CoA + 3-Oxostearoyl-CoA => H+ + Acetyl-CoA + Palmitoyl-CoA  (cytosol)
   Genes: NODE_1_27610_28917 or NODE_1_1419717_1420889 or NODE_1_826870_828063 or NODE_1_1290688_1289486 or NODE_2_265083_263920 or NODE_32_81597_80437 or NODE_43_6507_7667